Cardiolipin Biosynthesis CL(14:0/14:0/16:1(9Z)/24:0) (SMP0007343, PW008201)

Organism: Saccharomyces cerevisiae
Category: Metabolite Pathway / Metabolic

Description
The biosynthesis of cardiolipin (CL) begins in the endoplasmic reticulum. Glycerone phosphate interacts with an NADPH resulting in the release of NADP and glycerol 3-phosphate. Glycerol 3-phosphate reacts with glycerol-3-phosphate O-acyltransferase resulting in the release of 1-acyl-sn-glycerol 3-phosphate (lysophosphatidic acid or LysoPA). The resulting compound reacts with an acyl-CoA via lysophosphatidate acyltransferase, resulting in the release of a phosphatidic acid (PA or 1,2-diacyl-sn-glycerol 3-phosphate). Phosphatidic acid is transported to the mitochondrial outer membrane. Once in, it gets transported into the mitochondrial inner membrane. The phosphatidic acid reacts with cytidine triphosphate through a phosphatidate cytidyltransferase resulting in the release of a CDP-diacylglycerol (CDP-DG). The resulting compound reacts with a glycerol 3-phosphate through a CDP-diacylglycerol-glycerol-3-phosphate 3-phosphatidyltransferase resulting in the release of cytidine monophosphate and phosphatidylglycerophosphate (PGP). PGP reacts with phosphatidylglycerophosphatase GEP4 resulting in the release of phosphatidylglycerol (PG). PG reacts with a CDP-DG through a cardiolipin synthase resulting in the release of CL and cytidine monophosphate. Cardiolipin remodelling begins with the removal of an acyl chain to form 1-monolysocardiolipin (1-MLCL) via the lipase Cld1p. This is followed by the enzyme Taz1p transferring an acyl chain from a phospholipid (e.g. phosphatidylcholine) to reform cardiolipin.

Proteins
Glycerol-3-phosphate O-acyltransferase 2 (GPT2, P36148); Glycerol-3-phosphate O-acyltransferase 1 (SCT1, P32784); acyl-CoA:lyso-phospholipid acyltransferase (ALE1, Q08548); Probable 1-acyl-sn-glycerol-3-phosphate acyltransferase (SLC1, P33333); Lipase 4 (TGL4, P36165); Lysophosphatidic acid:oleoyl-CoA acyltransferase 1 (LOA1, Q06508); Lipase 5 (TGL5, Q12043); CDP-diacylglycerol--glycerol-3-phosphate 3-phosphatidyltransferase (PGS1, P25578); Phosphatidate cytidylyltransferase, mitochondrial (TAM41, P53230); Phosphatidylglycerophosphatase GEP4, mitochondrial (GEP4, P38812); Protein UPS1, mitochondrial (UPS1, Q05776); Mitochondrial distribution and morphology protein 34 (MDM34, P53083); Phosphatidate cytidylyltransferase (CDS1, P38221); Mitochondrial distribution and morphology protein 35 (MDM35, O60200); Maintenance of mitochondrial morphology protein 1 (MMM1, P41800); Mitochondrial distribution and morphology protein 10 (MDM10, P18409); Mitochondrial distribution and morphology protein 12 (MDM12, Q92328); Cardiolipin synthase (CMP-forming) (CRD1, Q07560); lipase Cldp1 (CENPK1137D_3078, N1P9W4); transacylase Taz1p (CENPK1137D_1833, N1NWI7)

Metabolites
(2E)-Hexadecenoyl-CoA; 1-MLCL(0:0/14:0/14:0/16:1(9Z)); 1-palmitoylglycerol 3-phosphate; 2-MLCL(14:0/14:0/16:1(9Z)/0:0); CDP-DG(14:0/14:0); CDP-DG(16:1(9Z)/24:0); CL(14:0/14:0/16:1(9Z)/24:0); Coenzyme A; Cytidine monophosphate; Cytidine triphosphate; Glycerol 3-phosphate; Glycerone phosphate; Hydrogen Ion; NADP; NADPH; PA(14:0/14:0); PG(14:0/14:0); PGP(14:0/14:0); Palmityl-CoA; Phosphate; Pyrophosphate; Water

Steps
1. Hydrogen Ion + Glycerone phosphate + NADPH => NADP + Glycerol 3-phosphate
2. (2E)-Hexadecenoyl-CoA + Glycerol 3-phosphate => Coenzyme A + 1-palmitoylglycerol 3-phosphate; enzyme: Glycerol-3-phosphate O-acyltransferase (GPT2, SCT1)
3. Palmityl-CoA + 1-palmitoylglycerol 3-phosphate => Coenzyme A + PA(14:0/14:0); enzyme: oleoyl-CoA: lysophosphatidate acyltransferase (LOA1, ALE1, TGL4, SLC1, TGL5)
4. Transport: PA(14:0/14:0) [Mitochondrial Outer Membrane] => PA(14:0/14:0) [Inner Membrane]; transporter: Ups1/Mdm35p heterodimer (UPS1, MDM35)
5. Transport: PA(14:0/14:0) [Endoplasmic Reticulum] => PA(14:0/14:0) [Mitochondrial Outer Membrane]; transporter: ERMES COMPLEX (MMM1, MDM12, MDM10, MDM34)
6. PA(14:0/14:0) + Cytidine triphosphate + Hydrogen Ion => CDP-DG(14:0/14:0) + Pyrophosphate; enzyme: Phosphatidate cytidylyltransferase (CDS1, TAM41); EC 2.7.7.41
7. CDP-DG(14:0/14:0) + Glycerol 3-phosphate => Cytidine monophosphate + Hydrogen Ion + PGP(14:0/14:0); enzyme: CDP-diacylglycerol--glycerol-3-phosphate 3-phosphatidyltransferase (PGS1); EC 2.7.8.5
8. Water + PGP(14:0/14:0) => PG(14:0/14:0) + Phosphate; enzyme: Phosphatidylglycerophosphatase GEP4, mitochondrial (GEP4); EC 3.1.3.27
9. CDP-DG(16:1(9Z)/24:0) + PG(14:0/14:0) => Cytidine monophosphate + Hydrogen Ion + CL(14:0/14:0/16:1(9Z)/24:0); enzyme: Cardiolipin synthase (CMP-forming) (CRD1); EC 2.7.8.41
10. CL(14:0/14:0/16:1(9Z)/24:0) => CL(14:0/14:0/16:1(9Z)/24:0) (the change is not specified)
11. CL(14:0/14:0/16:1(9Z)/24:0) => 1-MLCL(0:0/14:0/14:0/16:1(9Z)); enzyme: lipase Cldp1 (CENPK1137D_3078)
12. 1-MLCL(0:0/14:0/14:0/16:1(9Z)) => 2-MLCL(14:0/14:0/16:1(9Z)/0:0)
13. 2-MLCL(14:0/14:0/16:1(9Z)/0:0) => 2-MLCL(14:0/14:0/16:1(9Z)/0:0) (the change is not specified)
14. 2-MLCL(14:0/14:0/16:1(9Z)/0:0) => CL(14:0/14:0/16:1(9Z)/24:0); enzyme: transacylase Taz1p (CENPK1137D_1833)

References
PMID 8196651, PMID 7961476, PMID 15210723, PMID 7476212, PMID 8789261, PMID 9169874, PMID 11544256, PMID 8196765, PMID 24374639, PMID 7608137, PMID 1332308, PMID 8972579, PMID 8203164